Pathway: Nucleotide excision repair - Methylobacterium sp. NI91
KEGG pathway meni03420
Organism: Methylobacterium sp. NI91 (Prokaryotes > Bacteria > Alphaproteobacteria > Methylobacterium)
Projected from a reference pathway through KEGG orthologs, so not all of it need apply to this organism.
Class: Genetic Information Processing > Replication and repair

Nucleotide excision repair (NER) is a mechanism to recognize and repair bulky DNA damage caused by compounds, environmental carcinogens, and exposure to UV-light. In humans hereditary defects in the NER pathway are linked to at least three diseases: xeroderma pigmentosum (XP), Cockayne syndrome (CS), and trichothiodystrophy (TTD). The repair of damaged DNA involves at least 30 polypeptides within two different sub-pathways of NER known as transcription-coupled repair (TCR-NER) and global genome repair (GGR-NER). TCR refers to the expedited repair of lesions located in the actively transcribed strand of genes by RNA polymerase II (RNAP II). In GGR-NER the first step of damage recognition involves XPC-hHR23B complex together with XPE complex (in prokaryotes, uvrAB complex). The following steps of GGR-NER and TCR-NER are similar.

Genes:
* GU700_05575: DEAD/DEAH box helicase [K03723; EC 5.6.2.4]
* mfd (GU700_20535): (GenBank) transcription-repair coupling factor [K03723; EC 5.6.2.4]
* GU700_16875: excinuclease ABC subunit A [K03701]
* uvrA (GU700_19190): (GenBank) excinuclease ABC subunit UvrA [K03701]
* uvrB (GU700_20020): (GenBank) excinuclease ABC subunit UvrB [K03702]
* uvrC (GU700_13170): (GenBank) excinuclease ABC subunit UvrC [K03703]
* GU700_01700: UvrD-helicase domain-containing protein [K03657; EC 5.6.2.4]
* polA (GU700_11105): (GenBank) DNA polymerase I [K02335; EC 2.7.7.7]
* ligA (GU700_23300): (GenBank) NAD-dependent DNA ligase LigA [K01972; EC 6.5.1.2]
